Organism: Bos taurus
Category: Metabolite Pathway / Metabolic
Propagated by homology from SMP0032728

## Summary
A triglyceride (TG, triacylglycerol, TAG, or triacylglyceride) is an ester derived from glycerol and three fatty acids. Triglycerides are the main constituents of body fat in humans and other animals, as well as vegetable fat. They are also present in the blood to enable the bidirectional transference of adipose fat and blood glucose from the liver, and are a major component of human skin oils. (Wikipedia) De novo biosynthesis of triglycerides is also known as the phosphatidic acid pathway, and it is mainly associated with the liver and adipose tissue. All membrane-localized enzymes are coloured dark green in the image. First, dihydroxyacetone phosphate (or glycerone phosphate) from glycolysis is used by the cytosolic enzyme glycerol-3-phosphate dehydrogenase [NAD(+)] to synthesize sn-glycerol 3-phosphate. Second, the mitochondrial outer membrane enzyme glycerol-3-phosphate acyltransferase esterifies an acyl-group to the sn-1 position of sn-glycerol 3-phosphate to form 1-acyl-sn-glycerol 3-phosphate (lysophosphatidic acid or LPA). The next three steps are localized to the endoplasmic reticulum membrane. The enzyme 1-acyl-sn-glycerol-3-phosphate acyltransferase converts LPA into phosphatidic acid (1,2-diacyl-sn-glycerol 3-phosphate) by esterifying an acyl-group to the sn-2 position of the glycerol backbone. Next, magnesium-dependent phosphatidate phosphatase catalyzes the conversion of phosphatidic acid into diacylglycerol. Last, the enzyme diacylglycerol O-acyltransferase synthesizes triacylglycerol from diacylglycerol and a fatty acyl-CoA.

## Reactions among these elements
1. Dihydroxyacetone phosphate + NADH => Glycerol 3-phosphate + NAD; enzyme: Glycerol-3-phosphate dehydrogenase [NAD(+)], cytoplasmic (GPD1)
2. Pentadecanoyl-CoA + Glycerol 3-phosphate => Coenzyme A + LysoPA(15:0/0:0); enzyme: Glycerol-3-phosphate acyltransferase (GNPAT), glycerol-3-phosphate acyltransferase
3. LysoPA(15:0/0:0) + Nervonoyl-CoA => Coenzyme A + PA(15:0/24:1(15Z)); enzyme: 1-Acyl-sn-glycerol-3-phosphate acyltransferase (AGPAT1)
4. PA(15:0/24:1(15Z)) + Water => DG(15:0/24:1(15Z)/0:0) + Phosphate; enzyme: Phosphatidate phosphatase
5. DG(15:0/24:1(15Z)/0:0) + Dihomo-γ-Linolenoyl-CoA => TG(15:0/24:1(15Z)/20:3(8Z,11Z,14Z)) + Coenzyme A; enzyme: Diacylglycerol O-acyltransferase

## Proteins
Glycerol-3-phosphate dehydrogenase [NAD(+)], cytoplasmic (GPD1, Q5EA88)

## Metabolites
Coenzyme A; DG(15:0/24:1(15Z)/0:0); Dihomo-γ-Linolenoyl-CoA; Dihydroxyacetone phosphate; Glycerol 3-phosphate; Hydrogen Ion; LysoPA(15:0/0:0); NAD; NADH; Nervonoyl-CoA; PA(15:0/24:1(15Z)); Pentadecanoyl-CoA; Phosphate; TG(15:0/24:1(15Z)/20:3(8Z,11Z,14Z)); Water

## References
PMID 16305752, PMID 16276094, PMID 11860120, PMID 19393038, PMID 11827942, PMID 12077321

Pathway: De Novo Triacylglycerol Biosynthesis TG(15:0/24:1(15Z)/20:3(8Z,11Z,14Z)) (SMP0159247)